One subsystem of Mada85 (Talon-Jost/SynCom), a genome-scale metabolic model of an organism or community that the file does not name: 3 reactions and 6 genes.

1. L-phenylalanine ammonia-lyase (trans-cinnamate-forming), EC 4.3.1.23, 4.3.1.25
   L-Phenylalanine => NH3 + (E)-Cinnamate  (cytosol)
   Genes: gnl_DSMZ_unitig_0_quiver_consensus_610911_612419

2. L-tyrosine ammonia-lyase (trans-p-hydroxycinnamate-forming), EC 4.3.1.23, 4.3.1.25
   L-Tyrosine => NH3 + 4-Coumarate  (cytosol)
   Genes: gnl_DSMZ_unitig_0_quiver_consensus_610911_612419

3. Ferulate:CoA ligase (AMP-forming), EC 6.2.1.34
   ATP + CoA + Ferulate => PPi + H+ + AMP + Feruloyl-CoA  (cytosol)
   Genes: gnl_DSMZ_unitig_0_quiver_consensus_1603439_1601883 or gnl_DSMZ_unitig_0_quiver_consensus_230616_232151 or gnl_DSMZ_unitig_0_quiver_consensus_3286444_3284924 or gnl_DSMZ_unitig_0_quiver_consensus_516688_518130 or gnl_DSMZ_unitig_0_quiver_consensus_912823_911351

Subsystem: naringenin biosynthesis (engineered)